Reactions with no subsystem in Photobacterium damselae (part 2 of 2)
Subsystem of 38293.0 (lanl/friendlyNets), a genome-scale metabolic model of Photobacterium damselae. It holds 337 reactions and 256 genes.

reaction | equation | compartment | EC | gene rule | PMID
rxn08813_c0: Lysophospholipase L1 (2-acylglycerophosphoglycerol, n-C16:0) (periplasm) | 1-Acyl-sn-glycero-3-phosphoglycerol hexadecanoyl + H2O <=> H+ + Palmitate + Glycerophosphoglycerol | cytosol | 3.1.1.5 | WP_154139665.1 or WP_195714578.1 | -
rxn08815_c0: Lysophospholipase L1 (2-acylglycerophosphoglycerol, n-C18:0) (periplasm) | 1-Acyl-sn-glycero-3-phosphoglycerol octadecanoyl + H2O <=> H+ + ocdca + Glycerophosphoglycerol | cytosol | 3.1.1.5 | WP_154139665.1 or WP_195714578.1 | -
rxn07951_c0: 2-acyl-glycerophospho-ethanolamine acyltransferase (n-C18:0) | ocdca + 2-Acyl-sn-glycero-3-phosphoethanolamine (n-C18:0) + ATP => phosphatidylethanolamine dioctadecanoyl + PPi + AMP + H+ | cytosol | 2.3.1.40 | WP_154139993.1 or WP_154140306.1 | -
rxn07965_c0: 2-acyl-glycerophospho-glycerol acyltransferase (n-C18:0) | 2-Acyl-sn-glycero-3-phosphoglycerol octadecanoyl + ATP + ocdca => Phosphatidylglycerol dioctadecanoyl + PPi + AMP + H+ | cytosol | 2.3.1.40 | WP_154139993.1 or WP_154140306.1 | -
rxn09128_c0: Phospholipase A1 (phosphatidate, n-C18:0) (periplasm) | 1,2-dioctadecanoyl-sn-glycerol 3-phosphate + H2O <=> H+ + ocdca + 2-octadecanoyl-sn-glycerol 3-phosphate | cytosol | 3.1.1.32 | WP_154140357.1 or WP_106261216.1 | -
rxn08850_c0: Lysophospholipase L2 (2-acylglycerophosphoglycerol, n-C18:0) | H2O + 2-Acyl-sn-glycero-3-phosphoglycerol octadecanoyl <=> H+ + ocdca + Glycerophosphoglycerol | cytosol | 3.1.1.5 | WP_154139665.1 or WP_195714578.1 | -
rxn08812_c0: Lysophospholipase L1 (2-acylglycerophosphoglycerol, n-C14:1) (periplasm) | 1-Acyl-sn-glycero-3-phosphoglycerol tetradec-7-enoyl + H2O <=> H+ + Glycerophosphoglycerol + tetradecenoate | cytosol | 3.1.1.5 | WP_154139665.1 or WP_195714578.1 | -
rxn08846_c0: Lysophospholipase L2 (2-acylglycerophosphoglycerol, n-C14:0) | 2-Acyl-sn-glycero-3-phosphoglycerol tetradecanoyl + H2O <=> H+ + Glycerophosphoglycerol + Myristic acid | cytosol | 3.1.1.5 | WP_154139665.1 or WP_195714578.1 | -
rxn08851_c0: Lysophospholipase L2 (2-acylglycerophosphoglycerol, n-C18:1) | H2O + 2-Acyl-sn-glycero-3-phosphoglycerol octadec-11-enoyl <=> H+ + Glycerophosphoglycerol + octadecenoate | cytosol | 3.1.1.5 | WP_154139665.1 or WP_195714578.1 | -
rxn08810_c0: Lysophospholipase L1 (2-acylglycerophosphoglycerol, n-C12:0) (periplasm) | 1-Acyl-sn-glycero-3-phosphoglycerol dodecanoyl + H2O <=> H+ + ddca + Glycerophosphoglycerol | cytosol | 3.1.1.5 | WP_154139665.1 or WP_195714578.1 | -
rxn08811_c0: Lysophospholipase L1 (2-acylglycerophosphoglycerol, n-C14:0) (periplasm) | 1-Acyl-sn-glycero-3-phosphoglycerol tetradecanoyl + H2O <=> H+ + Glycerophosphoglycerol + Myristic acid | cytosol | 3.1.1.5 | WP_154139665.1 or WP_195714578.1 | -
rxn08816_c0: Lysophospholipase L1 (2-acylglycerophosphoglycerol, n-C18:1) (periplasm) | 1-Acyl-sn-glycero-3-phosphoglycerol octadec-11-enoyl + H2O <=> H+ + Glycerophosphoglycerol + octadecenoate | cytosol | 3.1.1.5 | WP_154139665.1 or WP_195714578.1 | -
rxn08849_c0: Lysophospholipase L2 (2-acylglycerophosphoglycerol, n-C16:1) | H2O + 2-Acyl-sn-glycero-3-phosphoglycerol hexadec-9-enoyl <=> H+ + Glycerophosphoglycerol + hexadecenoate | cytosol | 3.1.1.5 | WP_154139665.1 or WP_195714578.1 | -
rxn07964_c0: 2-acyl-glycerophospho-glycerol acyltransferase (n-C16:1) | 2-Acyl-sn-glycero-3-phosphoglycerol hexadec-9-enoyl + ATP + hexadecenoate => PPi + AMP + H+ + Phosphatidylglycerol dihexadec-9-enoyl | cytosol | 2.3.1.40 | WP_154139993.1 or WP_154140306.1 | -
rxn09450_c0: fatty-acid--CoA ligase (hexadecenoate), peroxisomal | ATP + CoA + hexadecenoate => Hexadecenoyl-CoA + PPi + AMP | cytosol | - | WP_195714601.1 or WP_154139770.1 or WP_154140238.1 or WP_005300176.1 | -
rxn08842_c0: Lysophospholipase L2 (2-acylglycerophosphoethanolamine, n-C16:1) | 2-Acyl-sn-glycero-3-phosphoethanolamine hexadec-9-enoyl + H2O <=> H+ + Glycerophosphoethanolamine + hexadecenoate | cytosol | 3.1.1.5 | WP_154139665.1 or WP_195714578.1 | -
rxn08805_c0: Lysophospholipase L1 (2-acylglycerophosphoethanolamine, n-C14:1) (periplasm) | 1-Acyl-sn-glycero-3-phosphoethanolamine tetradec-7-enoyl + H2O <=> H+ + Glycerophosphoethanolamine + tetradecenoate | cytosol | 3.1.1.5 | WP_154139665.1 or WP_195714578.1 | -
rxn07948_c0: 2-acyl-glycerophospho-ethanolamine acyltransferase (n-C14:1) | tetradecenoate + 2-Acyl-sn-glycero-3-phosphoethanolamine tetradec-7-enoyl + ATP => phosphatidylethanolamine ditetradec-7-enoyl + PPi + AMP + H+ | cytosol | 2.3.1.40 | WP_154139993.1 or WP_154140306.1 | -
rxn07966_c0: 2-acyl-glycerophospho-glycerol acyltransferase (n-C18:1) | octadecenoate + 2-Acyl-sn-glycero-3-phosphoglycerol octadec-11-enoyl + ATP => Phosphatidylglycerol dioctadec-11-enoyl + PPi + AMP + H+ | cytosol | 2.3.1.40 | WP_154139993.1 or WP_154140306.1 | -
rxn07952_c0: 2-acyl-glycerophospho-ethanolamine acyltransferase (n-C18:1) | ATP + octadecenoate + 2-Acyl-sn-glycero-3-phosphoethanolamine octadec-11-enoyl => phosphatidylethanolamine dioctadec-11-enoyl + PPi + AMP + H+ | cytosol | 2.3.1.40 | WP_154139993.1 or WP_154140306.1 | -
rxn09448_c0: fatty-acid--CoA ligase (octadecenoate) | ATP + CoA + octadecenoate => Octadecenoyl-CoA + PPi + AMP | cytosol | - | WP_195714601.1 or WP_154139770.1 or WP_154140238.1 or WP_005300176.1 | -
rxn13783_c0: DNA replication | => DNA replication | cytosol | - | WP_154140386.1 or (WP_036764082.1 and WP_044180348.1 and WP_044174221.1 and WP_069530901.1 and WP_068968456.1 and WP_154139625.1 and WP_154139424.1 and WP_069530327.1 and WP_044180347.1 and WP_154140257.1 and WP_154139921.1) or WP_036764387.1 or WP_036764433.1 or WP_065170786.1 or WP_081282912.1 or WP_154140477.1 or WP_005297995.1 | -
rxn09240_c0: Sulfate adenyltransferase | GTP + Sulfate + H2O + ATP => GDP + APS + Phosphate + PPi + H+ | cytosol | - | WP_154139725.1 and WP_036764481.1 | -
rxn02898_c0: O-Succinylbenzoyl-CoA 1,4-dihydroxy-2-naphthoate-lyase | Succinylbenzoyl-CoA => CoA + 1-4-Dihydroxy-2-naphthoate | cytosol | 4.1.3.36 | WP_005299205.1 | -
rxn10126_c0: succinate dehyrdogenase | FADH2 + Ubiquinone-8 => FAD + H+ + Ubiquinol-8 | cytosol | - | WP_036764164.1 or WP_036764162.1 | -
rxn05377_c0: 12-methyl-3-hydroxy-tetra-decanoyl-ACP hydro-lyase | 12-methyl-3-hydroxy-tetra-decanoyl-ACP <=> 12-methyl-trans-tetra-dec-2-enoyl-ACP + H2O | cytosol | 4.2.1.0 | WP_005299393.1 | -
rxn08137_c0: P1,P5-bis(5'-adenosyl)pentaphosphate nucleotidohydrolase (ATP-forming) | Bis(5'-adenosyl) pentaphosphate + H2O <=> ATP + ADP | cytosol | 3.6.1.61 | WP_154139760.1 | -
rxn05369_c0: 8-methyl-3-hydroxy-decanoyl-ACP hydro-lyase | 8-methyl-3-hydroxy-decanoyl-ACP <=> 8-methyl-trans-dec-2-enoyl-ACP + H2O | cytosol | 4.2.1.0 | WP_005299393.1 | -
rxn11944_c0: Methyltransferase | S-Adenosyl-L-methionine + Tetrahydropteroyltri-L-glutamate => S-Adenosyl-homocysteine + 5-Methyltetrahydropteroyltri-L-glutamate + H+ | cytosol | 2.1.1.- | WP_154140217.1 | -
rxn08296_c0: diacylglycerol kinase (n-C14:1) | 1,2-Diacyl-sn-glycerol ditetradec-7-enoyl + ATP => 1,2-ditetradec-7-enoyl-sn-glycerol 3-phosphate + ADP | cytosol | 2.7.1.107 | WP_068947234.1 | -
rxn08308_c0: CDP-diacylglycerol synthetase (n-C14:1) | CTP + 1,2-ditetradec-7-enoyl-sn-glycerol 3-phosphate => CDP-1,2-ditetradec-7-enoylglycerol + PPi + H+ | cytosol | 2.7.7.41 | WP_106142804.1 | -
rxn10254_c0: anteisoheptadecanoyl-Diacylglycerol kinase | 1,2-Dianteisoheptadecanoyl-sn-glycerol + ATP <=> 1,2-dianteisoheptadecanoyl-sn-glycerol 3-phosphate + ADP | cytosol | 2.7.1.107 | WP_068947234.1 | -
rxn10221_c0: anteisoheptadecanoyl-phosphatidate cytidylyltransferase | CTP + 1,2-dianteisoheptadecanoyl-sn-glycerol 3-phosphate => PPi + H+ + CDP-1,2-dianteisoheptadecanoylglycerol | cytosol | 2.7.7.41 | WP_106142804.1 | -
rxn05386_c0: 5-methyl-3-hydroxy-hexanoyl-ACP hydro-lyase | 5-methyl-3-hydroxy-hexanoyl-ACP <=> 5-methyl-trans-hex-2-enoyl-ACP + H2O | cytosol | 4.2.1.0 | WP_036763313.1 or WP_005299393.1 | -
rxn05390_c0: 7-methyl-3-hydroxy-octanoyl-ACP hydro-lyase | 7-methyl-3-hydroxy-octanoyl-ACP <=> 7-methyl-trans-oct-2-enoyl-ACP + H2O | cytosol | 4.2.1.0 | WP_005299393.1 or WP_036763313.1 | -
rxn03264_c0: ATP:L-selenomethione S-adenosyltransferase | Selenomethionine + H2O + ATP => Se-Adenosylselenomethionine + Phosphate + PPi + H+ | cytosol | 2.5.1.6 | WP_069531140.1 | -
rxn10060_c0: NAD kinase (dTTP) | TTP + NAD => dTDP + NADP + H+ | cytosol | 2.7.1.23 | WP_005300967.1 | -
rxn10307_c0: palmitoyl-lipoteichoic acid synthesis (n=24), linked, N-acetylglucosamine substituted | Palmitoyllipoteichoic acid (n=24), linked, unsubstituted + 24 UDP-N-acetylglucosamine <=> Palmitoyllipoteichoic acid (n=24), linked, N-acetyl-D-glucosamine + 24 UDP | cytosol | 2.7.8.- | WP_154140346.1 | -
rxn12638_c0: methionyl aminopeptidase | gly-pro-L + H2O => Glycine + L-Proline | cytosol | - | WP_005297913.1 or WP_036764432.1 or WP_154140455.1 or WP_154139857.1 or WP_065170066.1 or WP_154140099.1 | -
rxn13741_c0: proline oxidase | L-Proline + Ubiquinone-8 => H+ + 1-Pyrroline-5-carboxylate + Ubiquinol-8 | cytosol | 1.5.1.2 | WP_154140879.1 | -
rxn05248_c0: FACOAL150(anteiso) | fa4 + ATP + CoA => PPi + AMP + fa4coa | cytosol | 6.2.1.3 | WP_195714601.1 or WP_154139770.1 or WP_154140238.1 or WP_005300176.1 | -
rxn08078_c0: N-Acetyl-D-glucosamine(anhydrous)N-Acetylmuramyl-tetrapeptide beta -1,4-N-acetylglucosaminidase | N-Acetyl-D-glucosamine(anhydrous)N-Acetylmuramyl-tetrapeptide + H2O <=> N-Acetyl-D-glucosamine + 1,6-anhydrous-N-Acetylmuramyl-tetrapeptide | cytosol | - | WP_106341294.1 or WP_154139926.1 or WP_154140649.1 | -
rxn08124_c0: anhydrous-N-Acetylmuramyl-tetrapeptide amidase | H2O + 1,6-anhydrous-N-Acetylmuramyl-tetrapeptide <=> L-alanine-D-glutamate-meso-2,6-diaminoheptanedioate-D-alanine + 1,6-anhydrous-N-Acetylmuramate | cytosol | - | WP_005297607.1 or WP_106339192.1 | -
rxn09360_c0: UDP-N-acetylmuramate:L-alanyl-gamma-D-glutamyl-meso-diaminopimelate-D-alanine ligase | UDP-MurNAc + L-alanine-D-glutamate-meso-2,6-diaminoheptanedioate-D-alanine + ATP => UDP-N-acetylmuramoyl-L-alanyl-D-gamma-glutamyl-meso-2,6-diaminopimelate-D-alanine + ADP + Phosphate + H+ | cytosol | - | WP_068968208.1 | -
rxn09359_c0: UDP-N-acetylmuramoyl-L-alanyl-D-gamma-glutamyl-meso-2,6-diaminopimelate-D-alanine L,D-carboxypeptidase | H2O + UDP-N-acetylmuramoyl-L-alanyl-D-gamma-glutamyl-meso-2,6-diaminopimelate-D-alanine <=> UDP-N-acetylmuramoyl-L-alanyl-D-gamma-glutamyl-meso-2-6-diaminopimelate + D-Alanine | cytosol | - | WP_154140150.1 | -
rxn08893_c0: murein D,D-carboxypeptidase (murein5p4p) (periplasm) | two linked disacharide pentapeptide and tetrapeptide murein units (uncrosslinked, middle of chain) + H2O <=> D-Alanine + two linked disacharide tetrapeptide murein units (uncrosslinked, middle of chain) | cytosol | 3.4.16.4 | WP_154139808.1 or WP_109375025.1 or WP_138242746.1 or WP_036763351.1 | -
rxn08890_c0: murein D,D-carboxypeptidase (murein5px4p) (periplasm) | H2O + two disacharide linked murein units, pentapeptide crosslinked tetrapeptide (A2pm->D-ala) (middle of chain) <=> D-Alanine + two disacharide linked murein units, tetrapeptide corsslinked tetrapeptide (A2pm->D-ala) (middle of chain) | cytosol | 3.4.16.4 | WP_154139808.1 or WP_109375025.1 or WP_138242746.1 or WP_036763351.1 | -
rxn08895_c0: murein D,D-endopeptidase (murein4px4p) (periplasm) | two disacharide linked murein units, tetrapeptide corsslinked tetrapeptide (A2pm->D-ala) (middle of chain) + H2O <=> two linked disacharide tetrapeptide murein units (uncrosslinked, middle of chain) | cytosol | - | WP_036765011.1 or WP_154139808.1 or WP_109375025.1 or WP_138242746.1 or WP_036763351.1 | -
rxn08076_c0: N-Acetyl-D-glucosamine(anhydrous)N-Acetylmuramyl-tetrapeptide amidase | H2O + N-Acetyl-D-glucosamine(anhydrous)N-Acetylmuramyl-tetrapeptide <=> L-alanine-D-glutamate-meso-2,6-diaminoheptanedioate-D-alanine + N-Acetyl-D-glucosamine(anhydrous)N-Acetylmuramic acid | cytosol | - | WP_106339192.1 or WP_005297607.1 | -
rxn08073_c0: N-Acetyl-D-glucosamine(anhydrous)N-Acetylmuramyl-tripeptide amidase | N-Acetyl-D-glucosamine(anhydrous)N-Acetylmuramyl-tripeptide + H2O <=> L-alanine-D-glutamate-meso-2,6-diaminoheptanedioate + N-Acetyl-D-glucosamine(anhydrous)N-Acetylmuramic acid | cytosol | - | WP_106339192.1 or WP_005297607.1 | -
rxn08123_c0: anhydrous-N-Acetylmuramyl-tripeptide amidase | 1,6-anhydrous-N-Acetylmuramyl-tripeptide + H2O <=> L-alanine-D-glutamate-meso-2,6-diaminoheptanedioate + 1,6-anhydrous-N-Acetylmuramate | cytosol | - | WP_005297607.1 or WP_106339192.1 | -
rxn08136_c0: 1,6-anhydrous-N-Acetylmuramate kinase | 1,6-anhydrous-N-Acetylmuramate + H2O + ATP => MurNAc 6-phosphate + ADP | cytosol | - | WP_154140149.1 | -
rxn07981_c0: 3-hydroxyacyl-[acyl-carrier-protein] dehydratase (n-C4:0) | (R)-3-Hydroxyacyl-[acyl-carrier protein] <=> H2O + But-2-enoyl-[acyl-carrier protein] | cytosol | 4.2.1.58 | WP_005299393.1 | -
rxn08792_c0: lactate oxidation | L-Lactate + Ubiquinone-8 => Pyruvate + Ubiquinol-8 | cytosol | 1.1.2.3 | WP_154140730.1 | -
rxn10256_c0: isopentadecanoyl-Diacylglycerol kinase | 1,2-Diisopentadecanoyl-sn-glycerol + ATP <=> 1,2-diisopentadecanoyl-sn-glycerol 3-phosphate + ADP | cytosol | 2.7.1.107 | WP_068947234.1 | -
rxn10223_c0: isopentadecanoyl-phosphatidate cytidylyltransferase | CTP + 1,2-diisopentadecanoyl-sn-glycerol 3-phosphate => PPi + H+ + CDP-1,2-diisopentadecanoylglycerol | cytosol | 2.7.7.41 | WP_106142804.1 | -
rxn10314_c0: anteisopentadecanoyl-lipoteichoic acid synthesis (n=24), linked, N-acetylglucosamine substituted | Anteisopentadecanoyllipoteichoic acid (n=24), linked, unsubstituted + 24 UDP-N-acetylglucosamine <=> Anteisopentadecanoyllipoteichoic acid (n=24), linked, N-acetyl-D-glucosamine + 24 UDP | cytosol | 2.7.8.- | WP_154140346.1 | -
rxn08297_c0: diacylglycerol kinase (n-C16:0) | 1,2-Diacyl-sn-glycerol dihexadecanoyl + ATP => 1,2-dihexadecanoyl-sn-glycerol 3-phosphate + ADP | cytosol | 2.7.1.107 | WP_068947234.1 | -
rxn08309_c0: CDP-diacylglycerol synthetase (n-C16:0) | CTP + 1,2-dihexadecanoyl-sn-glycerol 3-phosphate => PPi + H+ + CDP-1,2-dihexadecanoylglycerol | cytosol | 2.7.7.41 | WP_106142804.1 | -
rxn03406_c0: Undecaprenyl-diphospho-N-acetylmuramoyl-(N-acetylglucosamine)- | Undecaprenyl-diphospho-N-acetylmuramoyl-(N-acetylglucosamine)-L-alanyl-D-glutamyl-L-lysyl-D-alanyl-D-alanine + ATP + NH3 => Undecaprenyl-diphospho-N-acetylmuramoyl-(N-acetylglucosamine)-L-alanyl-D-glutaminyl-L-lysyl-D-alanyl-D-alanine + ADP + Phosphate + H+ | cytosol | 6.3.1.2 | WP_005301960.1 | -
rxn05398_c0: 11-methyl-3-hydroxy-dodecanoyl-ACP hydro-lyase | 11-methyl-3-hydroxy-dodecanoyl-ACP <=> 11-methyl-trans-dodec-2-enoyl-ACP + H2O | cytosol | 4.2.1.0 | WP_005299393.1 or WP_036763313.1 | -
rxn05365_c0: 6-methyl-3-hydroxy-octanoyl-ACP hydro-lyase | 6-methyl-3-hydroxy-octanoyl-ACP <=> 6-methyl-trans-oct-2-enoyl-ACP + H2O | cytosol | 4.2.1.0 | WP_005299393.1 | -
rxn13784_c0: RNA transcription | => RNA transcription | cytosol | - | (WP_065172500.1 or WP_005301835.1) and WP_036765202.1 and WP_044174481.1 and WP_065170787.1 and WP_005303523.1 and (WP_065172500.1 or WP_005301835.1) and WP_044176603.1 and WP_154140324.1 | -
rxn07976_c0: 3-hydroxyacyl-[acyl-carrier-protein] dehydratase (n-C12:1) | (R)-3-hydroxy-cis-dodec-5-enoyl-[acyl-carrier protein] <=> trans-3-cis-5-dodecenoyl-[acyl-carrier protein] + H2O | cytosol | 4.2.1.61 | WP_005299393.1 or WP_036763313.1 | -
rxn07980_c0: 3-hydroxyacyl-[acyl-carrier-protein] dehydratase (n-C18:1) | (R)-3-hydroxy-cis-vacc-11-enoyl-[acyl-carrier protein] <=> trans-3-cis-11-vacceoyl-[acyl-carrier protein] + H2O | cytosol | 4.2.1.61 | WP_005299393.1 | -
rxn00058_c0: Ferrocytochrome-c:oxygen oxidoreductase | 4 Cytochrome c2+ + O2 + 4 H+ => 4 Cytochrome c3+ + 2 H2O | cytosol | 1.7.2.1, 1.9.3.1 | WP_005302481.1 or WP_069532404.1 or WP_106224201.1 | -
rxn00014_c0: Ferrocytochrome-c:hydrogen-peroxide oxidoreductase | H2O2 + 2 H+ + 2 Cytochrome c2+ <=> 2 H2O + 2 Cytochrome c3+ | cytosol | 1.11.1.5 | WP_086368316.1 | -
rxn05381_c0: 14-methyl-3-hydroxy-hexa-decanoyl-ACP hydro-lyase | 14-methyl-3-hydroxy-hexa-decanoyl-ACP <=> 14-methyl-trans-hexa-dec-2-enoyl-ACP + H2O | cytosol | 4.2.1.0 | WP_005299393.1 or WP_036763313.1 | -
rxn01133_c0: Acetyl-CoA:maltose O-acetyltransferase | Acetyl-CoA + Maltose => Acetyl-maltose + CoA | cytosol | 2.3.1.79 | WP_005304946.1 | -
rxn12643_c0: aminopeptidase | Ala-Leu + H2O => L-Leucine + L-Alanine | cytosol | 3.4.13.18 | WP_005297913.1 or WP_036764432.1 or WP_154140455.1 or WP_154139857.1 or WP_065170066.1 or WP_154140099.1 | -
rxn05406_c0: 15-methyl-3-hydroxy-hexa-decanoyl-ACP hydro-lyase | 15-methyl-3-hydroxy-hexa-decanoyl-ACP <=> 15-methyl-trans-hexa-dec-2-enoyl-ACP + H2O | cytosol | 4.2.1.0 | WP_036763313.1 or WP_005299393.1 | -
rxn05251_c0: FACOAL170(anteiso) | fa12 + ATP + CoA => fa12coa + PPi + AMP | cytosol | 6.2.1.3 | WP_195714601.1 or WP_154139770.1 or WP_154140238.1 or WP_005300176.1 | -
rxn13782_c0: Protein biosynthesis | => Protein biosynthesis | cytosol | - | WP_195714566.1 or WP_065172108.1 or WP_005301848.1 or WP_044179125.1 or (WP_068967871.1 and WP_068969501.1 and WP_005298474.1 and WP_044180337.1 and WP_002539422.1 and WP_036764139.1 and WP_005301842.1 and WP_044174151.1 and WP_005301460.1 and WP_005302823.1 and WP_044174166.1 and WP_005297915.1 and WP_005301411.1 and WP_005302811.1 and WP_005299885.1 and WP_154139979.1 and WP_005303495.1 and WP_005303719.1 and WP_069530361.1 and WP_005302799.1 and WP_005298506.1 and WP_005299888.1 and WP_005302795.1 and WP_005302781.1 and WP_005303716.1 and WP_005302783.1 and WP_068945598.1 and WP_005301293.1 and WP_044176104.1 and WP_044174159.1 and WP_005302269.1 and WP_005301592.1 and (WP_005302669.1 or WP_068969545.1) and WP_005302786.1 and WP_005302809.1 and WP_036764404.1 and WP_005302825.1 and WP_005297849.1 and WP_005302784.1 and WP_005298048.1 and WP_004728408.1 and WP_109374756.1 and WP_005302798.1 and WP_005302152.1 and WP_005301197.1 and WP_005302801.1 and WP_005297846.1 and WP_044179122.1 and WP_005302817.1 and WP_036764621.1 and WP_068969561.1 and WP_044174161.1 and WP_005301625.1 and (WP_036763324.1 or WP_000868186.1) and WP_005302777.1 and WP_154140181.1 and WP_005301136.1 and WP_005302820.1 and WP_044174177.1 and WP_005303520.1 and WP_065170124.1 and (WP_005302627.1 or WP_036763322.1) and WP_005302534.1 and WP_004399892.1 and WP_005298874.1 and WP_005303517.1 and WP_005302797.1 and WP_065172628.1 and WP_005302800.1 and WP_005301462.1 and WP_005302806.1) | -
rxn08442_c0: fatty-acid-CoA thioesterase (tetradecenoate) | Tetradecenoyl-CoA + H2O => CoA + 2 H+ + tetradecenoate | cytosol | - | WP_005300318.1 | -
rxn07978_c0: 3-hydroxyacyl-[acyl-carrier-protein] dehydratase (n-C16:1) | (R)-3-hydroxy-cis-palm-9-eoyl-[acyl-carrier protein] <=> trans-3-cis-9-palmitoleoyl-[acyl-carrier protein] + H2O | cytosol | 4.2.1.61 | WP_005299393.1 | -
rxn09176_c0: polyphosphate kinase | ATP + Phosphate <=> ADP + PPi | cytosol | 2.7.4.1 | WP_154140374.1 | -
rxn10258_c0: isohexadecanoyl-Diacylglycerol kinase | 1,2-Diisohexadecanoyl-sn-glycerol + ATP => ADP + 1,2-diisohexadecanoyl-sn-glycerol 3-phosphate | cytosol | 2.7.1.107 | WP_068947234.1 | -
rxn10225_c0: isohexadecanoyl-phosphatidate cytidylyltransferase | 1,2-diisohexadecanoyl-sn-glycerol 3-phosphate + CTP => PPi + H+ + CDP-1,2-diisohexadecanoylglycerol | cytosol | 2.7.7.41 | WP_106142804.1 | -
rxn08847_c0: Lysophospholipase L2 (2-acylglycerophosphoglycerol, n-C14:1) | 2-Acyl-sn-glycero-3-phosphoglycerol tetradec-7-enoyl + H2O => H+ + Glycerophosphoglycerol + tetradecenoate | cytosol | 3.1.1.5 | WP_154139665.1 or WP_195714578.1 | -
rxn05557_c0: iron (III) dicitrate transport via ABC system | 2 Citrate [extracellular space] + fe3 [extracellular space] + H2O [cytosol] + ATP [cytosol] => 2 Citrate [cytosol] + fe3 [cytosol] + ADP [cytosol] + Phosphate [cytosol] + H+ [cytosol] | several | - | WP_154140666.1 | -
rxn08299_c0: diacylglycerol kinase (n-C18:0) | 1,2-Diacyl-sn-glycerol dioctadecanoyl + ATP => ADP + 1,2-dioctadecanoyl-sn-glycerol 3-phosphate | cytosol | 2.7.1.107 | WP_068947234.1 | -
rxn08311_c0: CDP-diacylglycerol synthetase (n-C18:0) | CTP + 1,2-dioctadecanoyl-sn-glycerol 3-phosphate => CDP-1,2-dioctadecanoylglycerol + PPi + H+ | cytosol | 2.7.7.41 | WP_106142804.1 | -
rxn01103_c0: 3-Phospho-D-glyceroyl phosphate phosphohydrolase | H2O + 1,3-Bisphospho-D-glycerate => Phosphate + H+ + 3-Phosphoglycerate | cytosol | 3.6.1.7 | WP_036764004.1 or WP_154140461.1 | -
rxn08025_c0: Arbutin 6-phosphate glucohydrolase | H2O + Arbutin-6P <=> D-glucose-6-phosphate + Quinol | cytosol | 3.2.1.86 | WP_154140524.1 or WP_154140802.1 | -
rxn00558_c0: D-glucose-6-phosphate aldose-ketose-isomerase | D-glucose-6-phosphate <=> D-fructose-6-phosphate | cytosol | 5.3.1.9 | WP_005301578.1 | -
rxn00559_c0: D-mannose-6-phosphate aldose-ketose-isomerase | D-mannose-6-phosphate <=> D-fructose-6-phosphate | cytosol | 5.3.1.8 | WP_181813920.1 or WP_154140331.1 | -
rxn11932_c0: Nitrous-oxide:(acceptor) oxidoreductase (NO-forming) | Quinol + 2 NO <=> Chinone + H2O + Nitrous oxide | cytosol | 1.7.99.7 | WP_154139462.1 | -
rxn05402_c0: 13-methyl-3-hydroxy-tetra-decanoyl-ACP hydro-lyase | 13-methyl-3-hydroxy-tetra-decanoyl-ACP <=> 13-methyl-trans-tetra-dec-2-enoyl-ACP + H2O | cytosol | 4.2.1.0 | WP_005299393.1 | -
rxn09992_c0: 6-phospho-beta-glucosidase | H2O + Salicin-6P => D-glucose-6-phosphate + Saligenin | cytosol | - | WP_154140524.1 or WP_154140802.1 | -
rxn10253_c0: isoheptadecanoyl-Diacylglycerol kinase | 1,2-Diisoheptadecanoyl-sn-glycerol + ATP <=> 1,2-diisoheptadecanoyl-sn-glycerol 3-phosphate + ADP | cytosol | 2.7.1.107 | WP_068947234.1 | -
rxn10220_c0: isoheptadecanoyl-phosphatidate cytidylyltransferase | CTP + 1,2-diisoheptadecanoyl-sn-glycerol 3-phosphate => PPi + H+ + CDP-1,2-diisoheptadecanoylglycerol | cytosol | 2.7.7.41 | WP_106142804.1 | -
rxn07979_c0: 3-hydroxyacyl-[acyl-carrier-protein] dehydratase (n-C18:0) | R-3-Hydroxyoctadecanoyl-acyl-carrierprotein- <=> trans-octadec-2-enoyl-[acyl-carrier protein] + H2O | cytosol | 4.2.1.61 | WP_036763313.1 | -
rxn05373_c0: 10-methyl-3-hydroxy-dodecanoyl-ACP hydro-lyase | 10-methyl-3-hydroxy-dodecanoyl-ACP <=> 10-methyl-trans-dodec-2-enoyl-ACP + H2O | cytosol | 4.2.1.0 | WP_005299393.1 or WP_036763313.1 | -
rxn05460_c0: 3-Oxooctodecanoyl-ACP:malonyl-[acyl-carrier-protein] C-acyltransferase (decarboxylating) | hexadecanoyl-acp + Malonyl-acyl-carrierprotein- => CO2 + ACP + 3-Oxooctodecanoyl-ACP | cytosol | 2.3.1.0 | WP_005298224.1 or WP_065172615.1 or WP_154140729.1 | -
rxn05461_c0: 3-Hydroxyoctodecanoyl-ACP:NADP+ oxidoreductase | 3-Oxooctodecanoyl-ACP + NADPH + H+ <=> 3-Hydroxyoctodecanoyl-ACP + NADP | cytosol | 1.1.1.0 | WP_005298513.1 | -
rxn05462_c0: trans-Octodec-2-enoyl-ACP hydro-lyase | 3-Hydroxyoctodecanoyl-ACP <=> trans-Octodec-2-enoyl-ACP + H2O | cytosol | 4.2.1.0 | WP_036763313.1 | -
rxn10313_c0: isopentadecanoyl-lipoteichoic acid synthesis (n=24), linked, N-acetylglucosamine substituted | Isopentadecanoyllipoteichoic acid (n=24), linked, unsubstituted + 24 UDP-N-acetylglucosamine <=> Isopentadecanoyllipoteichoic acid (n=24), linked, N-acetyl-D-glucosamine + 24 UDP | cytosol | 2.7.8.- | WP_154140346.1 | -
rxn03990_c0: nitric oxide, NAD(P)H2:oxygen oxidoreductase | NADH + 2 O2 + 2 NO => 2 Nitrate + NAD + H+ | cytosol | 1.14.12.17 | WP_106223689.1 | -
rxn10257_c0: anteisopentadecanoyl-Diacylglycerol kinase | 1,2-Dianteisopentadecanoyl-sn-glycerol + ATP <=> ADP + 1,2-dianteisopentadecanoyl-sn-glycerol 3-phosphate | cytosol | 2.7.1.107 | WP_068947234.1 | -
rxn10224_c0: anteisopentadecanoyl-phosphatidate cytidylyltransferase | 1,2-dianteisopentadecanoyl-sn-glycerol 3-phosphate + CTP => PPi + H+ + CDP-1,2-dianteisopentadecanoylglycerol | cytosol | 2.7.7.41 | WP_106142804.1 | -
rxn05394_c0: 9-methyl-3-hydroxy-decanoyl-ACP hydro-lyase | 9-methyl-3-hydroxy-decanoyl-ACP <=> 9-methyl-trans-dec-2-enoyl-ACP + H2O | cytosol | 4.2.1.0 | WP_005299393.1 | -
rxn08840_c0: Lysophospholipase L2 (2-acylglycerophosphoethanolamine, n-C14:1) | H2O + 2-Acyl-sn-glycero-3-phosphoethanolamine tetradec-7-enoyl => H+ + Glycerophosphoethanolamine + tetradecenoate | cytosol | 3.1.1.5 | WP_154139665.1 or WP_195714578.1 | -
rxn05247_c0: FACOAL140(ISO) | fa1 + ATP + CoA => PPi + AMP + fa1coa | cytosol | 6.2.1.3 | WP_195714601.1 or WP_154139770.1 or WP_154140238.1 or WP_005300176.1 | -
rxn08896_c0: murein D,D-endopeptidase (murein3px4p) (periplasm) | two disacharide linked murein units, tripeptide crosslinked tetrapeptide (A2pm->D-ala) (middle of chain) + H2O <=> two linked disacharide tetrapeptide and tripeptide murein units (uncrosslinked, middle of chain) | cytosol | - | WP_036765011.1 | -
rxn03991_c0: nitric oxide, NADPH2:oxygen oxidoreductase | NADPH + 2 O2 + 2 NO => NADP + H+ + 2 Nitrate | cytosol | 1.14.12.17 | WP_106223689.1 | -
rxn03892_c0: PPTT | Isopentenyldiphosphate + pendp => PPi + H+ + all-trans-Hexaprenyl diphosphate | cytosol | 2.5.1.-, 2.5.1.33 | WP_069530623.1 | -
rxn03891_c0: trans-hexaprenyltranstransferase | Isopentenyldiphosphate + all-trans-Hexaprenyl diphosphate => all-trans-Heptaprenyl diphosphate + PPi + H+ | cytosol | 2.5.1.-, 2.5.1.30 | WP_069530623.1 | -
rxn05252_c0: FACOAL170(ISO) | fa11 + ATP + CoA => PPi + AMP + fa11coa | cytosol | 6.2.1.3 | WP_195714601.1 or WP_154139770.1 or WP_154140238.1 or WP_005300176.1 | -
rxn08808_c0: Lysophospholipase L1 (2-acylglycerophosphoethanolamine, n-C18:0) (periplasm) | H2O + H+ + L-2-Lysophosphatidylethanolamine => Glycerophosphoethanolamine + ocdca | cytosol | 3.1.1.5 | WP_154139665.1 or WP_195714578.1 | -
rxn05361_c0: 4-methyl-3-hydroxy-hexanoyl-ACP hydro-lyase | 4-methyl-3-hydroxy-hexanoyl-ACP <=> 4-methyl-trans-hex-2-enoyl-ACP + H2O | cytosol | 4.2.1.0 | WP_005299393.1 or WP_036763313.1 | -
rxn10309_c0: stearoyl-lipoteichoic acid synthesis (n=24), linked, N-acetylglucosamine substituted | Stearoyllipoteichoic acid (n=24), linked, unsubstituted + 24 UDP-N-acetylglucosamine <=> Stearoyllipoteichoic acid (n=24), linked, N-acetyl-D-glucosamine + 24 UDP | cytosol | 2.7.8.- | WP_154140346.1 | -
rxn05249_c0: FACOAL150(ISO) | fa3 + ATP + CoA => PPi + AMP + fa3coa | cytosol | 6.2.1.3 | WP_195714601.1 or WP_154139770.1 or WP_154140238.1 or WP_005300176.1 | -
rxn01480_c0: 3-Hydroxy-2-methylpropanoate:NAD+ oxidoreductase | NAD + 3-Hydroxyisobutyrate <=> 3-Oxo-2-methylpropanoate + NADH + H+ | cytosol | 1.1.1.31 | WP_154140601.1 or WP_154139678.1 | -
rxn01241_c0: Dihydrolipoamide:NAD+ oxidoreductase | NAD + Dihydrolipoamide <=> NADH + H+ + Lipoamide | cytosol | 1.8.1.4 | WP_154139623.1 or WP_005297617.1 | -
rxn10315_c0: isohexadecanoyl-lipoteichoic acid synthesis (n=24), linked, N-acetylglucosamine substituted | Isohexadecanoyllipoteichoic acid (n=24), linked, unsubstituted + 24 UDP-N-acetylglucosamine <=> Isohexadecanoyllipoteichoic acid (n=24), linked, N-acetyl-D-glucosamine + 24 UDP | cytosol | 2.7.8.- | WP_154140346.1 | -
rxn08819_c0: Lysophospholipase L2 (2-acylglycerophosphotidate, n-C14:1) | 2-tetradec-7-enoyl-sn-glycerol 3-phosphate + H2O => 2 H+ + Glycerol-3-phosphate + tetradecenoate | cytosol | 3.1.1.5 | WP_154139665.1 or WP_195714578.1 | -
rxn08898_c0: murein D,D-endopeptidase (murein4px4px4p) (periplasm) | three disacharide linked murein units (tetrapeptide crosslinked tetrapeptide (A2pm->D-ala) & tetrapeptide corsslinked tetrapeptide (A2pm->D-ala)) (middle of chain) + H2O <=> three disacharide linked murein units (tetrapeptide crosslinked tetrapeptide (A2pm->D-ala), one uncrosslinked tetrapaptide) (middle of chain) | cytosol | - | WP_154139808.1 or WP_109375025.1 or WP_138242746.1 or WP_036763351.1 | -
rxn08897_c0: murein D,D-endopeptidase (murein5px4p) (periplasm) | two disacharide linked murein units, pentapeptide crosslinked tetrapeptide (A2pm->D-ala) (middle of chain) + H2O <=> two linked disacharide pentapeptide and tetrapeptide murein units (uncrosslinked, middle of chain) | cytosol | - | WP_036765011.1 | -
rxn08294_c0: diacylglycerol kinase (n-C12:0) | 1,2-Diacyl-sn-glycerol didodecanoyl + ATP => ADP + 1,2-didodecanoyl-sn-glycerol 3-phosphate | cytosol | 2.7.1.107 | WP_068947234.1 | -
rxn08306_c0: CDP-diacylglycerol synthetase (n-C12:0) | 1,2-didodecanoyl-sn-glycerol 3-phosphate + CTP => CDP-1,2-didodecanoylglycerol + PPi + H+ | cytosol | 2.7.7.41 | WP_106142804.1 | -
rxn09012_c0: nucleoside-triphosphatase (XTP) | H2O + XTP => XDP + Phosphate + H+ | cytosol | 3.6.1.-, 3.6.1.15 | WP_154139822.1 | -
rxn08667_c0: Gp4G hydrolase | GppppG + H2O <=> 2 GDP | cytosol | - | WP_154139760.1 | -
rxn00608_c0: 6-phospho-beta-D-glucosyl-(1->4)-D-glucose 6-phosphoglucohydrolase | cellobiose 6-phoshate + H2O => D-Glucose + D-glucose-6-phosphate | cytosol | 3.2.1.86 | WP_154140524.1 or WP_154140802.1 | -
rxn08129_c0: Amylomaltase (maltohexaose) | Maltose + Maltohexaose <=> Maltoheptaose + D-Glucose | cytosol | 2.4.1.25 | WP_065171835.1 | -
rxn03409_c0: Undecaprenyl-diphospho-N-acetylmuramoyl-(N-acetylglucosamine)- | ATP + NH3 + Undecaprenyl-diphospho-N-acetylmuramoyl--N-acetylglucosamine-L-ala-D-glu-meso-2-6-diaminopimeloyl-D-ala-D-ala => Undecaprenyl-diphospho-N-acetylmuramoyl-(N-acetylglucosamine)-L-alanyl-D-glutaminyl-meso-2,6-diaminopimeloyl-D-alanyl-D-alanine + ADP + Phosphate + H+ | cytosol | 6.3.1.2 | WP_005301960.1 | -
rxn08942_c0: Maltodextrin phosphorylase (maltohexaose) | Phosphate + Maltohexaose <=> Glucose-1-phosphate + Maltopentaose | cytosol | - | WP_154140687.1 | -
rxn08941_c0: Maltodextrin phosphorylase (maltopentaose) | Maltopentaose + Phosphate <=> Glucose-1-phosphate + Maltotetraose | cytosol | - | WP_154140687.1 | -
rxn05740_c0: 1,4-alpha-glucan-branching enzyme | Phosphate + Glycogen <=> Glucose-1-phosphate + glycogen(n-1) | cytosol | - | WP_154140687.1 | -
rxn08615_c0: glycogen synthase (ADPGlc) | glycogen(n-1) + ADPglucose <=> Glycogen + ADP | cytosol | 2.4.1.21 | WP_154140717.1 | -
rxn07977_c0: 3-hydroxyacyl-[acyl-carrier-protein] dehydratase (n-C14:1) | (R)-3-hydroxy-cis-myristol-7-eoyl-[acyl-carrier protein] <=> trans-3-cis-7-myristoleoyl-[acyl-carrier protein] + H2O | cytosol | 4.2.1.61 | WP_005299393.1 or WP_036763313.1 | -
rxn00231_c0: Acetamide amidohydrolase | Acetamide + H2O => NH3 + Acetate | cytosol | 3.5.1.4 | WP_005303645.1 | -
rxn10308_c0: myristoyl-lipoteichoic acid synthesis (n=24), linked, N-acetylglucosamine substituted | Myristoyllipoteichoic acid (n=24), linked, unsubstituted + 24 UDP-N-acetylglucosamine <=> Myristoyllipoteichoic acid (n=24), linked, N-acetyl-D-glucosamine + 24 UDP | cytosol | 2.7.8.- | WP_154140346.1 | -
rxn00950_c0: Cystathionine L-homocysteine-lyase (deaminating) | H2O + Cystathionine => NH3 + Pyruvate + Homocysteine | cytosol | 4.4.1.8 | WP_154140755.1 | -
rxn08131_c0: 4-amino-2-methyl-5-phosphomethylpyrimidine synthetase | H2O + NAD + AIR <=> NADH + 2 Formate + 4 H+ + 4-Amino-5-phosphomethyl-2-methylpyrimidine | cytosol | - | WP_154139676.1 | -
rxn10255_c0: isotetradecanoyl-Diacylglycerol kinase | 1,2-Diisotetradecanoyl-sn-glycerol + ATP <=> ADP + 1,2-diisotetradecanoyl-sn-glycerol 3-phosphate | cytosol | 2.7.1.107 | WP_068947234.1 | -
rxn10222_c0: isotetradecanoyl-phosphatidate cytidylyltransferase | 1,2-diisotetradecanoyl-sn-glycerol 3-phosphate + CTP => PPi + H+ + CDP-1,2-diisotetradecanoylglycerol | cytosol | 2.7.7.41 | WP_106142804.1 | -
rxn10312_c0: isotetradecanoyl-lipoteichoic acid synthesis (n=24), linked, N-acetylglucosamine substituted | Isotetradecanoyllipoteichoic acid (n=24), linked, unsubstituted + 24 UDP-N-acetylglucosamine <=> Isotetradecanoyllipoteichoic acid (n=24), linked, N-acetyl-D-glucosamine + 24 UDP | cytosol | 2.7.8.- | WP_154140346.1 | -
rxn00104_c0: polyphosphate kinase | ATP + PPi + H+ <=> ADP + Triphosphate | cytosol | 2.7.4.1 | WP_154140374.1 | -
rxn00106_c0: Triphosphate phosphohydrolase | H2O + Triphosphate => Phosphate + PPi + 2 H+ | cytosol | 3.6.1.1, 3.6.1.25 | WP_005301392.1 | -
rxn10052_c0: adenylate kinase (Inorganic triphosphate) | AMP + Triphosphate <=> ADP + PPi | cytosol | - | WP_005300248.1 | -
rxn42230_c0 | Reduced-Flavoproteins + 2 Cbi(II) + 2 ATP <=> Oxidized-Flavoproteins + 3 H+ + 2 Triphosphate + 2 Adenosyl cobinamide | cytosol | 2.5.1.17 | WP_005298493.1 | -
rxn09014_c0: Nucleoside triphosphate pyrophosphorylase (dttp) | H2O + TTP => PPi + 2 H+ + dTMP | cytosol | 3.6.1.- | WP_154139491.1 | -
rxn08295_c0: diacylglycerol kinase (n-C14:0) | 1,2-Diacyl-sn-glycerol ditetradecanoyl + ATP => ADP + 1,2-ditetradecanoyl-sn-glycerol 3-phosphate | cytosol | 2.7.1.107 | WP_068947234.1 | -
rxn11663_c0: 4-(phosphonooxy)threonine:NAD oxidoreductase | NAD + 4-(Phosphonooxy)-threonine => NADH + CO2 + 3-Amino-2-oxopropyl phosphate | cytosol | 1.1.1.262 | WP_005301445.1 | -
rxn08298_c0: diacylglycerol kinase (n-C16:1) | 1,2-Diacyl-sn-glycerol dihexadec-9-enoyl + ATP => ADP + 1,2-dihexadec-9-enoyl-sn-glycerol 3-phosphate | cytosol | 2.7.1.107 | WP_068947234.1 | -
rxn08310_c0: CDP-diacylglycerol synthetase (n-C16:1) | 1,2-dihexadec-9-enoyl-sn-glycerol 3-phosphate + CTP => PPi + H+ + CDP-1,2-dihexadec-9-enoylglycerol | cytosol | 2.7.7.41 | WP_106142804.1 | -
rxn04132_c0: rxn04132 | 5-Hydroxyisourate + H2O => CO2 + H+ + (R)-Allantoin | cytosol | - | - | -
rxn04133_c0: rxn04133 | H2O + 5-Hydroxyisourate => CO2 + H+ + Allantoin | cytosol | - | - | -
rxn23589_c0: RXN-13329 | NH3 + Glyoxalate => H2O + Iminoglycine | cytosol | - | - | -
rxn08502_e0: enterobactin Fe(III) binding (spontaneous) | Enterobactin + fe3 => Fe-enterochlin | extracellular space | - | - | -
rxn08708_c0: LPS heptose kinase I (LPS core synthesis) | ATP + heptosyl-heptosyl-kdo2-lipidA => phospho-heptosyl-heptosyl-kdo2-lipidA + ADP + 4 H+ | cytosol | - | - | -
rxn08712_c0: heptosyltransferase III (LPS core synthesis) | ADP-L-glycero-D-manno-heptose + phospho-heptosyl-heptosyl-kdo2-lipidA => ADP + heptosyl-phospho-heptosyl-heptosyl-kdo2-lipidA | cytosol | - | - | -
rxn08709_c0: LPS heptose kinase II (LPS core synthesis) | heptosyl-phospho-heptosyl-heptosyl-kdo2-lipidA + ATP => phospho-heptosyl-phospho-heptosyl-heptosyl-kdo2-lipidA + ADP + H+ | cytosol | - | - | -
rxn08954_c0: 3-deoxy-D-manno-octulosonic acid transferase III (LPS core biosynthesis) | CMP-KDO + phospho-heptosyl-phospho-heptosyl-heptosyl-kdo2-lipidA => CMP + H+ + kdo-phospho-heptosyl-phospho-heptosyl-heptosyl-kdo2-lipidA | cytosol | - | - | -
rxn09225_c0: rhamnosyltransferase I (LPS core biosynthesis) | dTDP-rhamnose + kdo-phospho-heptosyl-phospho-heptosyl-heptosyl-kdo2-lipidA + 4 H+ => inner core oligosaccharide lipid A + dTDP | cytosol | - | - | -
rxn08618_c0: glucosyltransferase I (LPS core synthesis) | UDP-glucose + inner core oligosaccharide lipid A => UDP + 4 H+ + glucosyl-inner core oligosaccharide lipid A | cytosol | - | - | -
rxn08583_c0: galactosyltransferase I (LPS core synthesis) | glucosyl-inner core oligosaccharide lipid A + UDP-glucose => galactosyl-glucosyl-inner core oligosaccharide lipid A + UDP | cytosol | - | - | -
rxn08619_c0: glucosyltransferase II (LPS core synthesis) | UDP-glucose + galactosyl-glucosyl-inner core oligosaccharide lipid A => UDP + glucosyl-galactosyl-glucosyl-inner core oligosaccharide lipid A | cytosol | - | - | -
rxn08620_c0: glucosyltransferase III (LPS core synthesis) | glucosyl-galactosyl-glucosyl-inner core oligosaccharide lipid A + UDP-glucose => UDP + glucosyl-glucosyl-galactosyl-glucosyl-inner core oligosaccharide lipid A | cytosol | - | - | -
rxn08713_c0: heptosyltransferase IV (LPS core synthesis) | glucosyl-glucosyl-galactosyl-glucosyl-inner core oligosaccharide lipid A + ADP-L-glycero-D-manno-heptose => ADP + core oligosaccharide lipid A | cytosol | - | - | -
rxn11279_c0: riboflavin synthase alpha chain | 5-Amino-6--5-phosphoribitylaminouracil + 4--1-D-Ribitylamino-5-aminouracil => Phosphate + 2 6-7-Dimethyl-8--1-D-ribityllumazine | cytosol | - | - | -
rxn30685_c0: GLYCOLALD-DEHYDROG-RXN | NAD + Glycolaldehyde => NADH + Glycolate | cytosol | - | - | -
rxn10095_c0: 4-amino-2-methyl-5-phosphomethylpyrimidine synthetase | H2O + AIR => 2 Formate + 4 H+ + 4-Amino-5-phosphomethyl-2-methylpyrimidine | cytosol | - | - | -
rxn30917_c0: RXN-7678 | Chlorophyll b + NADP => 7(1)-Hydroxychlorophyll a + NADPH + O2 | cytosol | - | - | -
rxn47493_c0 | NH3 + phosphoribulosylformimino-AICAR-phosphate => H2O + H+ + D-erythro-imidazol-glycerol-phosphate + AICAR | cytosol | - | - | -
rxn06672_c0: biotin-carboxyl-carrier-protein:carbon-dioxide ligase (ADP-forming) | H2CO3 + Holo-[carboxylase] + ATP => Carboxybiotin-carboxyl-carrier protein + ADP + Phosphate + H+ | cytosol | 6.3.4.14 | WP_065172521.1 and WP_115426966.1 and WP_005301757.1 | -
rxn06673_c0: Acetyl-CoA:carbon-dioxide ligase (ADP-forming) | Acetyl-CoA + Carboxybiotin-carboxyl-carrier protein => Malonyl-CoA + Holo-[carboxylase] | cytosol | 6.4.1.2 | WP_005297959.1 and WP_154140320.1 | -
rxn08521_c0: reduced-riboflavin:NAD+ oxidoreductase | Riboflavin + NADH + 2 H+ <=> Reduced riboflavin + NAD | cytosol | 1.5.1.30, 1.5.1.41 | WP_154139734.1 | -
rxn03976_c0: reduced-riboflavin:NADP+ oxidoreductase | NADP + Reduced riboflavin <=> NADPH + 2 H+ + Riboflavin | cytosol | 1.5.1.30, 1.5.1.41 | WP_154139734.1 | -